purine ribonucleosides degradation in Nostoc punctiforme
Subsystem of Nostoc-punctiforme (paromita98/RECONSTRUCTION-OF-GENOME-SCALE-METABOLIC-MODEL), a genome-scale metabolic model of Nostoc punctiforme. It holds 16 reactions and 1 gene.

- H2O + H+ + Adenosine => NH3 + Inosine in the cytosol. Adenosine aminohydrolase (EC 3.5.4.4), encoded by NC_010628_1_89996_89238.
- Phosphate + Inosine <=> Ribose 1-phosphate + HYXN in the cytosol. inosine:phosphate alpha-D-ribosyltransferase (EC 2.4.2.1), encoded by NC_010628_1_89996_89238.
- Phosphate + Deoxyinosine <=> HYXN + deoxyribose-1-phosphate in the cytosol. Deoxyinosine:orthophosphate ribosyltransferase (EC 2.4.2.1), encoded by NC_010628_1_89996_89238.
- Phosphate + Deoxyguanosine <=> Guanine + deoxyribose-1-phosphate in the cytosol. Deoxyguanosine:orthophosphate ribosyltransferase (EC 2.4.2.1), encoded by NC_010628_1_89996_89238.
- Phosphate + Guanosine <=> Ribose 1-phosphate + Guanine in the cytosol. guanosine:phosphate alpha-D-ribosyltransferase (EC 2.4.2.1), encoded by NC_010628_1_89996_89238.
- Ribose 1-phosphate <=> ribose-5-phosphate in the cytosol. D-Ribose 1,5-phosphomutase (EC 5.4.2.2, 2.7.5.1), no gene assigned.
- Phosphate + Adenosine <=> Adenine + Ribose 1-phosphate in the cytosol. Adenosine:phosphate alpha-D-ribosyltransferase (EC 2.4.2.1), encoded by NC_010628_1_89996_89238.
- Phosphate + Deoxyadenosine <=> Adenine + deoxyribose-1-phosphate in the cytosol. Deoxyadenosine:orthophosphate ribosyltransferase (EC 2.4.2.1), encoded by NC_010628_1_89996_89238.
- Phosphate + Deoxyuridine <=> Uracil + deoxyribose-1-phosphate in the cytosol. deoxyuridine:orthophosphate 2-deoxy-D-ribosyltransferase (EC 2.4.2.1), encoded by NC_010628_1_89996_89238.
- deoxyribose-1-phosphate <=> deoxyribose-5-phosphate in the cytosol. 2-Deoxy-D-ribose 1-phosphate 1,5-phosphomutase (EC 5.4.2.7, 2.7.5.6), no gene assigned.
- Phosphate + Nebularine <=> Ribose 1-phosphate + Purine in the cytosol. purine-nucleoside:phosphate ribosyltransferase (EC 2.4.2.1), encoded by NC_010628_1_89996_89238.
- Ribose 1-phosphate <=> alpha-D-Ribose 5-phosphate in the cytosol. D-Ribose 1,5-phosphomutase (EC 5.4.2.2, 2.7.5.1), no gene assigned.
- Phosphate + N-Ribosylnicotinamide => H+ + Ribose 1-phosphate + Nicotinamide in the cytosol. N-Ribosylnicotinamide:orthophosphate ribosyltransferase (EC 2.4.2.1), encoded by NC_010628_1_89996_89238.
- Phosphate + Nicotinate D-ribonucleoside => H+ + Ribose 1-phosphate + Niacin in the cytosol. Nicotinate D-ribonucleoside:orthophosphate ribosyltransferase (EC 2.4.2.1), encoded by NC_010628_1_89996_89238.
- Phosphate + Xanthosine => Ribose 1-phosphate + XAN in the cytosol. Xanthosine:orthophosphate ribosyltransferase (EC 2.4.2.1), encoded by NC_010628_1_89996_89238.
- H2O + H+ + Deoxyadenosine => NH3 + Deoxyinosine in the cytosol. Deoxyadenosine aminohydrolase (EC 3.5.4.4), encoded by NC_010628_1_89996_89238.